Bifidobacterium shunt in Hyphomicrobium nitrativorans
Subsystem of Hyphomicrobium-nitrativorans (paromita98/RECONSTRUCTION-OF-GENOME-SCALE-METABOLIC-MODEL), a genome-scale metabolic model of Hyphomicrobium nitrativorans. It holds 34 reactions and 9 genes.

- D-Glucose + ATP => H+ + ADP + D-glucose-6-phosphate in the cytosol. ATP:D-glucose 6-phosphotransferase (EC 2.7.1.1, 2.7.1.2), no gene assigned. KEGG R00299; MetaNetX MNXR100612.
- D-glucose-6-phosphate <=> D-fructose-6-phosphate in the cytosol. D-glucose-6-phosphate aldose-ketose-isomerase (EC 5.3.1.9), no gene assigned. KEGG R00771; MetaNetX MNXR106678.
- D-fructose-6-phosphate + Glyceraldehyde3-phosphate <=> D-Xylulose5-phosphate + D-Erythrose4-phosphate in the cytosol. D-Fructose 6-phosphate:D-glyceraldehyde-3-phosphate glycolaldehyde transferase (EC 2.2.1.1), encoded by NC_022997_1_2320607_2318691. KEGG R01067; MetaNetX MNXR106812.
- D-Ribulose5-phosphate <=> D-Xylulose5-phosphate in the cytosol. D-Ribulose-5-phosphate 3-epimerase (EC 5.1.3.1), encoded by NC_022997_1_1239044_1238439. KEGG R01529; MetaNetX MNXR104083.
- Glyceraldehyde3-phosphate + Sedoheptulose7-phosphate <=> ribose-5-phosphate + D-Xylulose5-phosphate in the cytosol. Sedoheptulose-7-phosphate:D-glyceraldehyde-3-phosphate glycolaldehyde transferase (EC 2.2.1.1), encoded by NC_022997_1_2320607_2318691. MetaNetX MNXR107105.
- ribose-5-phosphate <=> D-Ribulose5-phosphate in the cytosol. D-ribose-5-phosphate aldose-ketose-isomerase (EC 5.3.1.6), encoded by NC_022997_1_2130345_2131013. MetaNetX MNXR106809.
- alpha-D-Ribose 5-phosphate <=> D-Ribulose5-phosphate in the cytosol. D-ribose-5-phosphate aldose-ketose-isomerase (EC 5.3.1.6), encoded by NC_022997_1_2130345_2131013.
- ribose-5-phosphate + Aminofructose 6-phosphate <=> Sedoheptulose7-phosphate + Iminoerythrose 4-phosphate in the cytosol. sedoheptulose-7-phosphate:D-glyceraldehyde-3-phosphate glycolaldehydetransferase (EC 2.2.1.1), encoded by NC_022997_1_2320607_2318691. MetaNetX MNXR110376.
- Glyceraldehyde3-phosphate + Sedoheptulose7-phosphate <=> D-fructose-6-phosphate + D-Erythrose4-phosphate in the cytosol. sedoheptulose-7-phosphate:D-glyceraldehyde-3-phosphate glyceronetransferase (EC 2.2.1.2), encoded by NC_022997_1_514065_513415. KEGG R08575; MetaNetX MNXR112107.
- beta-D-Glucose 6-phosphate <=> D-fructose-6-phosphate in the cytosol. beta-D-Glucose 6-phosphate ketol-isomerase (EC 5.3.1.9), no gene assigned.
- Glyceraldehyde3-phosphate + 6-O-phosphonato-beta-D-fructofuranose <=> D-Xylulose5-phosphate + D-Erythrose4-phosphate in the cytosol. beta-D-Fructose 6-phosphate:D-glyceraldehyde-3-phosphate glycolaldehyde transferase (EC 2.2.1.1), encoded by NC_022997_1_2320607_2318691.
- TPP + D-Xylulose5-phosphate <=> Glyceraldehyde3-phosphate + 2-(1,2-Dihydroxyethyl)-TPP in the cytosol. D-xylulose-5-phosphate:thiamin diphosphate glycolaldehydetransferase (EC 2.2.1.1), encoded by NC_022997_1_2320607_2318691. KEGG R06861; MetaNetX MNXR110598.
- Phosphate + NAD + Glyceraldehyde3-phosphate <=> H+ + NADH + 1,3-Bisphospho-D-glycerate in the cytosol. D-Glyceraldehyde-3-phosphate:NAD+ oxidoreductase(phosphorylating) (EC 1.2.1.12), encoded by NC_022997_1_1750877_1751878. KEGG R01061; MetaNetX MNXR100040.
- ATP + 3-Phosphoglycerate <=> ADP + 1,3-Bisphospho-D-glycerate in the cytosol. ATP:3-phospho-D-glycerate 1-phosphotransferase (EC 2.7.2.3), encoded by NC_022997_1_2318606_2317434. KEGG R01512; MetaNetX MNXR102538.
- Glyceraldehyde3-phosphate + Sedoheptulose7-phosphate <=> D-Xylulose5-phosphate + alpha-D-Ribose 5-phosphate in the cytosol. Sedoheptulose-7-phosphate:D-glyceraldehyde-3-phosphate glycolaldehyde transferase (EC 2.2.1.1), encoded by NC_022997_1_2320607_2318691.
- Aminofructose 6-phosphate + alpha-D-Ribose 5-phosphate <=> Sedoheptulose7-phosphate + Iminoerythrose 4-phosphate in the cytosol. sedoheptulose-7-phosphate:D-glyceraldehyde-3-phosphate glycolaldehydetransferase (EC 2.2.1.1), encoded by NC_022997_1_2320607_2318691.
- TPP + Sedoheptulose7-phosphate <=> ribose-5-phosphate + 2-(1,2-Dihydroxyethyl)-TPP in the cytosol. D-Sedoheptulose-7-phosphate:thiamin diphosphate glycolaldehydetransferase (EC 2.2.1.1), encoded by NC_022997_1_2320607_2318691. MetaNetX MNXR110600.
- TPP + Sedoheptulose7-phosphate <=> 2-(1,2-Dihydroxyethyl)-TPP + alpha-D-Ribose 5-phosphate in the cytosol. D-Sedoheptulose-7-phosphate:thiamin diphosphate glycolaldehydetransferase (EC 2.2.1.1), encoded by NC_022997_1_2320607_2318691.
- D-glucose-6-phosphate <=> beta-D-Glucose 6-phosphate in the cytosol. alpha-D-Glucose 6-phosphate ketol-isomerase (EC 5.3.1.9), no gene assigned.
- 2-Phospho-D-glycerate <=> H2O + Phosphoenolpyruvate in the cytosol. 2-phospho-D-glycerate hydro-lyase (phosphoenolpyruvate-forming) (EC 4.2.1.11), encoded by NC_022997_1_2272769_2274040. KEGG R00658; MetaNetX MNXR97932.
- H+ + ADP + Phosphoenolpyruvate => Pyruvate + ATP in the cytosol. ATP:pyruvate 2-O-phosphotransferase (EC 2.7.1.40), encoded by NC_022997_1_3189055_3190452. KEGG R00200; MetaNetX MNXR103371.
- H+ + Phosphoenolpyruvate + GDP => Pyruvate + GTP in the cytosol. GTP:pyruvate 2-O-phosphotransferase (EC 2.7.1.40), encoded by NC_022997_1_3189055_3190452. KEGG R00430; MetaNetX MNXR100460.
- H+ + Phosphoenolpyruvate + CDP => Pyruvate + CTP in the cytosol. CTP:pyruvate 2-O-phosphotransferase (EC 2.7.1.40), encoded by NC_022997_1_3189055_3190452. KEGG R00572; MetaNetX MNXR103373.
- H+ + UDP + Phosphoenolpyruvate => Pyruvate + UTP in the cytosol. UTP:pyruvate 2-O-phosphotransferase (EC 2.7.1.40), encoded by NC_022997_1_3189055_3190452. KEGG R00659; MetaNetX MNXR103372.
- H+ + Phosphoenolpyruvate + IDP => Pyruvate + ITP in the cytosol. ITP:pyruvate 2-O-phosphotransferase (EC 2.7.1.40), encoded by NC_022997_1_3189055_3190452. KEGG R00724; MetaNetX MNXR103374.
- H+ + Phosphoenolpyruvate + dADP => Pyruvate + dATP in the cytosol. dATP:pyruvate 2-O-phosphotransferase (EC 2.7.1.40), encoded by NC_022997_1_3189055_3190452. KEGG R01138; MetaNetX MNXR97145.
- H+ + Phosphoenolpyruvate + dGDP => Pyruvate + dGTP in the cytosol. dGTP:pyruvate 2-O-phosphotransferase (EC 2.7.1.40), encoded by NC_022997_1_3189055_3190452. KEGG R01858; MetaNetX MNXR95613.
- H+ + Phosphoenolpyruvate + NDP => Pyruvate + NTP in the cytosol. NTP:pyruvate O2-phosphotransferase (EC 2.7.1.40), encoded by NC_022997_1_3189055_3190452. KEGG R02320; MetaNetX MNXR107441.
- 2-Phospho-D-glycerate <=> 3-Phosphoglycerate in the cytosol. 2-Phospho-D-glycerate 2,3-phosphomutase (EC 5.4.2.11, 3.1.3.13), encoded by NC_022997_1_428692_428093. KEGG R01518; MetaNetX MNXR102547.
- ATP + beta-D-Glucose => H+ + ADP + beta-D-Glucose 6-phosphate in the cytosol. ATP:beta-D-glucose 6-phosphotransferase (EC 2.7.1.1, 2.7.1.2), no gene assigned. KEGG R01600; MetaNetX MNXR107081.
- 3-Phospho-D-erythronate <=> H2O + Phosphoenol-4-deoxy-3-tetrulosonate in the cytosol. 3-Phospho-D-erythronate hydro-lyase (EC 4.2.1.11), encoded by NC_022997_1_2272769_2274040. KEGG R04206; MetaNetX MNXR108733.
- ATP + ALPHA-D-GLUCOSE => H+ + ADP + 6-O-phosphonato-alpha-D-glucopyranose in the cytosol. ATP:alpha-D-glucose 6-phosphotransferase (EC 2.7.1.1, 2.7.1.2), no gene assigned.
- 6-O-phosphonato-alpha-D-glucopyranose <=> 6-O-phosphonato-beta-D-fructofuranose in the cytosol. alpha-D-Glucose 6-phosphate ketol-isomerase (EC 5.3.1.9), no gene assigned.
- L-ribulose-5-phosphate <=> L-Xylulose 5-phosphate in the cytosol. Ribulose Phosphate 3 Epimerase (EC 5.1.3.1), encoded by NC_022997_1_1239044_1238439.

Genes: NC_022997_1_3189055_3190452, NC_022997_1_2272769_2274040, NC_022997_1_2130345_2131013, NC_022997_1_1750877_1751878, NC_022997_1_2320607_2318691, NC_022997_1_2318606_2317434, NC_022997_1_428692_428093, NC_022997_1_1239044_1238439, NC_022997_1_514065_513415